Generic genome-scale metabolic model of Homo sapiens (jyryu3161/troppo): Beta oxidation of odd-chain fatty acids (mitochondrial)
Organism: Homo sapiens
36 reactions and 12 genes.

1. Medium-Chain Acyl Coenzyme A Dehydrogenase (HMR_3170), EC 1.3.8.7, 1.3.8.8, 1.3.8.9, 1.3.99.-
   FAD + heneicosanoyl-CoA → (2E)-heneicosenoyl-CoA + FADH2  (mitochondria)
   Genes: ACADVL or ACADL or ACADM or ACAD9

2. Enoyl Coenzyme A Hydratase (HMR_3171), EC 4.2.1.17
   (2E)-heneicosenoyl-CoA + H2O → 3-hydroxyheneicosanoyl-CoA  (mitochondria)
   Genes: HADHA and EHHADH and ECHS1

3. 3-Hydroxyacyl Coenzyme A Dehydrogenase (HMR_3172), EC 1.1.1.35, 1.1.1.211
   3-hydroxyheneicosanoyl-CoA + NAD+ → 3-oxoheneicosanoyl-CoA + H+ + NADH  (mitochondria)
   Genes: HSD17B10 and HADHA and HADH

4. Acetyl Coenzyme A C-Acyltransferase (HMR_3173), EC 2.3.1.16, 1.1.1.211
   3-oxoheneicosanoyl-CoA + CoA → acetyl-CoA + nonadecanoyl-CoA  (mitochondria)
   Genes: HADHA and HADHB and ACAA2

5. Medium-Chain Acyl Coenzyme A Dehydrogenase (HMR_3174), EC 1.3.8.7, 1.3.8.8, 1.3.8.9, 1.3.99.-
   FAD + nonadecanoyl-CoA → (2E)-nonadecenoyl-CoA + FADH2  (mitochondria)
   Genes: ACADVL or ACADL or ACADM or ACAD9

6. Enoyl Coenzyme A Hydratase (HMR_3175), EC 4.2.1.17
   (2E)-nonadecenoyl-CoA + H2O → 3-hydroxynonadecanoyl-CoA  (mitochondria)
   Genes: HADHA and EHHADH and ECHS1

7. 3-Hydroxyacyl Coenzyme A Dehydrogenase (HMR_3176), EC 1.1.1.35, 1.1.1.211
   3-hydroxynonadecanoyl-CoA + NAD+ → 3-oxononadecanoyl-CoA + H+ + NADH  (mitochondria)
   Genes: HSD17B10 and HADHA and HADH

8. Acetyl Coenzyme A C-Acyltransferase (HMR_3177), EC 2.3.1.16, 1.1.1.211
   3-oxononadecanoyl-CoA + CoA → acetyl-CoA + heptadecanoyl-CoA  (mitochondria)
   Genes: HADHA and HADHB and ACAA2

9. Medium-Chain Acyl Coenzyme A Dehydrogenase (HMR_3178), EC 1.3.8.7, 1.3.8.8, 1.3.8.9, 1.3.99.-
   FAD + heptadecanoyl-CoA → (2E)-heptadecenoyl-CoA + FADH2  (mitochondria)
   Genes: ACADVL or ACADL or ACADM or ACAD9

10. Enoyl Coenzyme A Hydratase (HMR_3179), EC 4.2.1.17
   (2E)-heptadecenoyl-CoA + H2O → 3-hydroxyheptadecanoyl-CoA  (mitochondria)
   Genes: HADHA and EHHADH and ECHS1

11. 3-Hydroxyacyl Coenzyme A Dehydrogenase (HMR_3180), EC 1.1.1.35, 1.1.1.211
   3-hydroxyheptadecanoyl-CoA + NAD+ → 3-oxoheptadecanoyl-CoA + H+ + NADH  (mitochondria)
   Genes: HSD17B10 and HADHA and HADH

12. Acetyl Coenzyme A C-Acyltransferase (HMR_3181), EC 2.3.1.16, 1.1.1.211
   3-oxoheptadecanoyl-CoA + CoA → acetyl-CoA + pentadecanoyl-CoA  (mitochondria)
   Genes: HADHA and HADHB and ACAA2

13. Medium-Chain Acyl Coenzyme A Dehydrogenase (HMR_3182), EC 1.3.8.7, 1.3.8.8, 1.3.8.9, 1.3.99.-
   FAD + pentadecanoyl-CoA → (2E)-pentadecenoyl-CoA + FADH2  (mitochondria)
   Genes: ACADVL or ACADL or ACADM or ACAD9

14. Enoyl Coenzyme A Hydratase (HMR_3183), EC 4.2.1.17
   (2E)-pentadecenoyl-CoA + H2O → 3-hydroxypentadecanoyl-CoA  (mitochondria)
   Genes: HADHA and EHHADH and ECHS1

15. 3-Hydroxyacyl Coenzyme A Dehydrogenase (HMR_3184), EC 1.1.1.35, 1.1.1.211
   3-hydroxypentadecanoyl-CoA + NAD+ → 3-oxopentadecanoyl-CoA + H+ + NADH  (mitochondria)
   Genes: HSD17B10 and HADHA and HADH

16. Acetyl Coenzyme A C-Acyltransferase (HMR_3185), EC 2.3.1.16, 1.1.1.211
   3-oxopentadecanoyl-CoA + CoA → acetyl-CoA + tridecanoyl-CoA  (mitochondria)
   Genes: HADHA and HADHB and ACAA2

17. Medium-Chain Acyl Coenzyme A Dehydrogenase (HMR_3186), EC 1.3.8.7, 1.3.8.8, 1.3.8.9, 1.3.99.-
   FAD + tridecanoyl-CoA → (2E)-tridecenoyl-CoA + FADH2  (mitochondria)
   Genes: ACADVL or ACADL or ACADM or ACAD9

18. Enoyl Coenzyme A Hydratase (HMR_3187), EC 4.2.1.17
   (2E)-tridecenoyl-CoA + H2O → 3-hydroxytridecanoyl-CoA  (mitochondria)
   Genes: HADHA and EHHADH and ECHS1

19. 3-Hydroxyacyl Coenzyme A Dehydrogenase (HMR_3188), EC 1.1.1.35, 1.1.1.211
   3-hydroxytridecanoyl-CoA + NAD+ → 3-oxotridecanoyl-CoA + H+ + NADH  (mitochondria)
   Genes: HSD17B10 and HADHA and HADH

20. Acetyl Coenzyme A C-Acyltransferase (HMR_3189), EC 2.3.1.16, 1.1.1.211
   3-oxotridecanoyl-CoA + CoA → acetyl-CoA + undecanoyl-CoA  (mitochondria)
   Genes: HADHA and HADHB and ACAA2

21. Medium-Chain Acyl Coenzyme A Dehydrogenase (HMR_3190), EC 1.3.8.7, 1.3.99.-
   FAD + undecanoyl-CoA → (2E)-undecenoyl-CoA + FADH2  (mitochondria)
   Genes: ACADM or ACAD9

22. Enoyl Coenzyme A Hydratase (HMR_3191), EC 4.2.1.17
   (2E)-undecenoyl-CoA + H2O → 3-hydroxyundecanoyl-CoA  (mitochondria)
   Genes: HADHA and EHHADH and ECHS1

23. 3-Hydroxyacyl Coenzyme A Dehydrogenase (HMR_3192), EC 1.1.1.35, 1.1.1.211
   3-hydroxyundecanoyl-CoA + NAD+ → 3-oxoundecanoyl-CoA + H+ + NADH  (mitochondria)
   Genes: HSD17B10 and HADHA and HADH

24. Acetyl Coenzyme A C-Acyltransferase (HMR_3193), EC 2.3.1.16, 1.1.1.211
   3-oxoundecanoyl-CoA + CoA → acetyl-CoA + nonanoyl-CoA  (mitochondria)
   Genes: HADHA and HADHB and ACAA2

25. Medium-Chain Acyl Coenzyme A Dehydrogenase (HMR_3194), EC 1.3.8.7, 1.3.99.-
   FAD + nonanoyl-CoA → (2E)-nonenoyl-CoA + FADH2  (mitochondria)
   Genes: ACADM or ACAD9

26. Enoyl Coenzyme A Hydratase (HMR_3195), EC 4.2.1.17
   (2E)-nonenoyl-CoA + H2O → 3-hydroxynonanoyl-CoA  (mitochondria)
   Genes: HADHA and EHHADH and ECHS1

27. 3-Hydroxyacyl Coenzyme A Dehydrogenase (HMR_3196), EC 1.1.1.35, 1.1.1.211
   3-hydroxynonanoyl-CoA + NAD+ → 3-oxononanoyl-CoA + H+ + NADH  (mitochondria)
   Genes: HSD17B10 and HADHA and HADH

28. Acetyl Coenzyme A C-Acyltransferase (HMR_3197), EC 2.3.1.16, 1.1.1.211
   3-oxononanoyl-CoA + CoA → acetyl-CoA + heptanoyl-CoA  (mitochondria)
   Genes: HADHA and HADHB and ACAA2

29. Medium-Chain Acyl Coenzyme A Dehydrogenase (HMR_3198), EC 1.3.8.7, 1.3.99.-
   FAD + heptanoyl-CoA → (2E)-heptenoyl-CoA + FADH2  (mitochondria)
   Genes: ACADM or ACAD9

30. Enoyl Coenzyme A Hydratase (HMR_3199), EC 4.2.1.17
   (2E)-heptenoyl-CoA + H2O → 3-hydroxyheptanoyl-CoA  (mitochondria)
   Genes: HADHA and EHHADH and ECHS1

31. 3-Hydroxyacyl Coenzyme A Dehydrogenase (HMR_3200), EC 1.1.1.35, 1.1.1.211
   3-hydroxyheptanoyl-CoA + NAD+ → 3-oxoheptanoyl-CoA + H+ + NADH  (mitochondria)
   Genes: HSD17B10 and HADHA and HADH

32. Acetyl Coenzyme A C-Acyltransferase (HMR_3201), EC 2.3.1.16, 1.1.1.211
   3-oxoheptanoyl-CoA + CoA → acetyl-CoA + pentanoyl-CoA  (mitochondria)
   Genes: HADHA and HADHB and ACAA2

33. 2-Methyl-Branched-Chain-Enoyl Coenzyme A Reductase (HMR_3202), EC 1.3.8.5
   FAD + pentanoyl-CoA → (2E)-pentenoyl-CoA + FADH2  (mitochondria)
   Genes: ACADSB

34. Enoyl Coenzyme A Hydratase (HMR_3203), EC 4.2.1.17
   (2E)-pentenoyl-CoA + H2O → 3-hydroxypentanoyl-CoA  (mitochondria)
   Genes: HADHA and EHHADH and ECHS1

35. 3-Hydroxyacyl Coenzyme A Dehydrogenase (HMR_3204), EC 1.1.1.35, 1.1.1.211
   3-hydroxypentanoyl-CoA + NAD+ → 3-oxopentanoyl-CoA + H+ + NADH  (mitochondria)
   Genes: HSD17B10 and HADHA and HADH

36. Acetyl Coenzyme A C-Acyltransferase (HMR_3205), EC 2.3.1.16, 1.1.1.211
   3-oxopentanoyl-CoA + CoA → acetyl-CoA + propanoyl-CoA  (mitochondria)
   Genes: HADHA and HADHB and ACAA2
   KEGG R00927